Arginine and proline metabolism in Prevotella intermedia ATCC 25611 = DSM 20706
Subsystem of 1122984.13 (emmamglass/PATHGENN), a genome-scale metabolic model of Prevotella intermedia ATCC 25611 = DSM 20706. It holds 14 reactions and 13 genes.
The model file names no subsystems; reactions are grouped by the subsystem or pathway that their identifiers have in BiGG, VMH, KEGG or MetaCyc, so a group may be only a fragment of its pathway.
Gene identifiers with a prefix, such as serf:L085_18335, appear to be sequence matches in KEGG and can belong to other species.

1. 4-(Glutamylamino)butanoate amidohydrolase, EC 3.5.1.94
   gamma-Glutamyl-GABA + H2O <-> GABA + L-Glutamate  (cytosol)
   Genes: serf:L085_18335

2. Carbamoyl-phosphate:L-ornithine carbamoyltransferase, EC 2.1.3.3
   Ornithine + Carbamoylphosphate -> Citrulline + Phosphate + H+  (cytosol)
   Genes: stq:Spith_0607 or rgn:RGna_12855

3. carboxyspermidine carboxy-lyase (spermidine-forming), EC 4.1.1.-, 4.1.1.96
   (2S)-2-amino-5-[(3-aminopropyl)amino]pentanoate + H+ -> Spermidine + CO2  (cytosol)
   Genes: pit:PIN17_A1632

4. carboxynorspermidine carboxy-lyase (norspermidine-forming), EC 4.1.1.-, 4.1.1.96
   (2S)-2-amino-4-[(3-aminopropyl)amino]butanoate + H+ -> Bis(3-aminopropyl)amine + CO2  (cytosol)
   Genes: pit:PIN17_A1632

5. 4-Guanidinobutanamide amidohydrolase, EC 3.5.1.4
   4-Guanidinobutanamide + H2O -> 4-Guanidinobutanoate + NH3  (cytosol)
   Genes: lagg:B0E33_10030

6. ARGDC, EC 4.1.1.19
   L-Arginine + H+ <-> CO2 + Agmatine  (cytosol)
   Genes: pit:PIN17_A0445

7. AGMATINE-DEIMINASE-RXN, EC 3.5.3.12
   Agmatine + H2O -> N-Carbamoylputrescine + NH3  (cytosol)
   Genes: bsa:Bacsa_0790 or bvs:BARVI_02525

8. N-Carbamoylputrescine amidohydrolase, EC 3.5.1.53
   N-Carbamoylputrescine + H2O + 2 H+ -> CO2 + NH3 + Putrescine  (cytosol)
   Genes: pit:PIN17_A1639

9. Acetyl-Coa:Putrescine N-Acetyltransferase, EC 2.3.1.57
   Putrescine + Acetyl-CoA -> N-Acetylputrescine + CoA + H+  (cytosol)
   Genes: pit:PIN17_A1535 or vni:VIBNI_A1868

10. Agmatinase, EC 3.5.3.11
   H2O + Agmatine -> Urea + Putrescine  (cytosol)
   Genes: pit:PIN17_A1969

11. 1-pyrroline-5-carboxylate reductase, EC 1.5.1.2
   L-Proline + NADP <-> 1-Pyrroline-5-carboxylate + NADPH + 2 H+  (cytosol)
   Genes: ddt:AAY81_03760

12. 1-pyrroline-5-carboxylate reductase, EC 1.5.1.2
   NAD + L-Proline <-> NADH + 2 H+ + 1-Pyrroline-5-carboxylate  (cytosol)
   Genes: ddt:AAY81_03760

13. HPROa, EC 1.5.1.2
   trans-4-Hydroxy-L-proline + NAD <-> 3-Hydroxy-L-1-pyrroline-5-carboxylate + NADH + 2 H+  (cytosol)
   Genes: ddt:AAY81_03760

14. L-hydroxyproline dehydrogenase (NADP), EC 1.5.1.2
   NADP + trans-4-Hydroxy-L-proline <-> NADPH + 2 H+ + 3-Hydroxy-L-1-pyrroline-5-carboxylate  (cytosol)
   Genes: ddt:AAY81_03760

Genes: serf:L085_18335, bsa:Bacsa_0790, bvs:BARVI_02525, pit:PIN17_A1535, vni:VIBNI_A1868, stq:Spith_0607, rgn:RGna_12855, pit:PIN17_A1632, pit:PIN17_A1639, lagg:B0E33_10030, pit:PIN17_A1969, pit:PIN17_A0445, ddt:AAY81_03760